1496.6008.PATRIC.KEGGprot.bhi (csbl/cdifficile_diet_interactions): Limonene and pinene degradation
Organism: an organism or community that the file does not name
3 reactions and 4 genes.
The model file names no subsystems; reactions are grouped by the subsystem or pathway that their identifiers have in BiGG, VMH, KEGG or MetaCyc, so a group may be only a fragment of its pathway.
Gene identifiers with a prefix, such as lmoi:VV02_16325, appear to be sequence matches in KEGG and can belong to other species.

- (4S,7R)-4-Isopropenyl-7-methyl-2-oxo-oxepanone + H2O => (3S)-6-Hydroxy-3-isopropenyl-heptanoate + H+ in the cytosol. 4-isopropenyl-7-methyloxepan-2-one lactonohydrolase (EC 3.1.1.83), encoded by lmoi:VV02_16325 or kphy:AOZ06_24390.
- Perillyl alcohol + NAD <=> Perillaldehyde + NADH + H+ in the cytosol. Perillyl-alcohol:NAD+ oxidoreductase (EC 1.1.1.144), encoded by ag:AAC25032.
- Perillaldehyde + H2O + NAD <=> Perillic acid + NADH + 2 H+ in the cytosol. Aldehyde:NAD+ oxidoreductase (EC 1.2.1.3), encoded by cdf:CD630_22060.

Genes: cdf:CD630_22060, lmoi:VV02_16325, kphy:AOZ06_24390, ag:AAC25032